Pathway: Oxidative phosphorylation - Salmonella enterica subsp. enterica serovar Typhi Ty2
KEGG pathway stt00190
Organism: Salmonella enterica subsp. enterica serovar Typhi Ty2 (Prokaryotes > Bacteria > Enterobacteria > Salmonella)
Projected from a reference pathway through KEGG orthologs, so not all of it need apply to this organism.
Class: Metabolism > Energy metabolism

## Reactions
* Succinate + Quinone => Fumarate + Hydroquinone. Quinone + Succinate <=> Hydroquinone + Fumarate (R02164, EC 1.3.5.1). Catalysed by succinate dehydrogenase flavoprotein subunit: sdhA (t2142); succinate dehydrogenase iron-sulfur subunit: sdhB (t2141); succinate dehydrogenase cytochrome b subunit: sdhC (t2144); succinate dehydrogenase membrane anchor subunit: sdhD (t2143); succinate dehydrogenase flavoprotein subunit: frdA (t4395); succinate dehydrogenase iron-sulfur subunit: frdB (t4394); succinate dehydrogenase subunit C: frdC (t4393); succinate dehydrogenase subunit D: frdD (t4392).
* Ubiquinone + NADH + H+ => Ubiquinol + NAD+. Ubiquinone + NADH + H+ + 4 H+ <=> Ubiquinol + NAD+ + 4 H+ (R11945, EC 7.1.1.2). Catalysed by NADH-quinone oxidoreductase subunit A: nuoA (t0536); NADH-quinone oxidoreductase subunit B: nuoB (t0537); NADH-quinone oxidoreductase subunit E: nuoE (t0539); NADH-quinone oxidoreductase subunit F: nuoF (t0540); NADH-quinone oxidoreductase subunit G: nuoG (t0541); NADH-quinone oxidoreductase subunit H: nuoH (t0542); NADH-quinone oxidoreductase subunit I: nuoI (t0543); NADH-quinone oxidoreductase subunit J: nuoJ (t0544); NADH-quinone oxidoreductase subunit K: nuoK (t0545); NADH-quinone oxidoreductase subunit L: nuoL (t0546); NADH-quinone oxidoreductase subunit M: nuoM (t0547); NADH-quinone oxidoreductase subunit N: nuoN (t0548); NADH-quinone oxidoreductase subunit C/D: nuoC (t0538).

## Other genes on the map
* ndh (t1709): NADH dehydrogenase [K03885; EC 1.6.5.9]
* cyoE (t2421): cytochrome o ubiquinol oxidase C subunit [K02257; EC 2.5.1.141]
* cyoD (t2420): cytochrome o ubiquinol oxidase C subunit [K02300]
* cyoC (t2419): cytochrome o ubiquinol oxidase subunit III [K02299]
* cyoB (t2418): cytochrome o ubiquinol oxidase subunit I [K02298; EC 7.1.1.3]
* cyoA (t2417): cytochrome o ubiquinol oxidase subunit II [K02297; EC 7.1.1.3]
* cydA (t2136): cytochrome d ubiquinol oxidase subunit I [K00425; EC 7.1.1.7]
* t2504: probable terminal oxidase subunit I [K00425; EC 7.1.1.7]
* appB (t1083): probable cytochrome oxidase subunit II [K00426; EC 7.1.1.7]
* cydB (t2135): cytochrome d ubiquinol oxidase subunit II [K00426; EC 7.1.1.7]
* t2503: probable terminal oxidase subunit II [K00426; EC 7.1.1.7]
* t2134: putative membrane protein [K00424; EC 7.1.1.7]
* atpA (t3652): ATP synthase alpha subunit [K02111; EC 7.1.2.2, 7.2.2.1]
* atpD (t3654): ATP synthase beta subunit [K02112; EC 7.1.2.2, 7.2.2.1]
* atpG (t3653): ATP synthase gamma subunit [K02115]
* atpH (t3651): ATP synthase delta subunit [K02113]
* atpC (t3655): ATP synthase epsilon subunit [K02114]
* atpB (t3648): ATP synthase A chain [K02108]
* atpF (t3650): ATP synthase subunit B [K02109]
* atpE (t3649): ATP synthase subunit C [K02110]
* ppa (t4468): inorganic pyrophosphatase [K01507; EC 3.6.1.1]
* ppk (t0356): polyphosphate kinase [K00937; EC 2.7.4.1]

## Compounds on the reference map, across all species
H2O; ATP; NAD+; NADH; Oxygen; ADP; Orthophosphate; Diphosphate; Succinate; H+; Fumarate; Triphosphate

## Modules complete in this genome
* Fumarate reductase, prokaryotes (M00150)
* Cytochrome bd ubiquinol oxidase (M00153)
* NADH:quinone oxidoreductase, prokaryotes (M00144)
* Succinate dehydrogenase, prokaryotes (M00149)
* Cytochrome o ubiquinol oxidase (M00417)
* F-type ATPase, prokaryotes and chloroplasts (M00157)
